filtered-Reactions.tbl (DriesClose/Validation-PaRMMoSaHN): tetrahydrofolate biosynthesis II
Organism: an organism or community that the file does not name
4 reactions and 1 gene.

1. 10-Formyltetrahydrofolate:L-glutamate ligase (ADP-forming) (rxn01210_c0), EC 6.3.2.12
   ATP + L-Glutamate + 10-Formyltetrahydrofolate => Phosphate + H+ + ADP + 10-Formyl-THF-L-glutamate  (cytosol)
   Genes: KDHFCO_06995

2. 2-amino-4-hydroxy-6-hydroxymethyl-7,8-dihydropteridine:4-aminobenzoate 2-amino-4-hydroxydihydropteridine-6-methenyltransferase (rxn02200_c0), EC 2.5.1.15
   ABEE + 6-hydroxymethyl dihydropterin => H2O + Dihydropteroate  (cytosol)

3. 7,8-dihydropteroate:L-glutamate ligase (ADP-forming) (rxn01603_c0), EC 6.3.2.12
   ATP + L-Glutamate + Dihydropteroate => Phosphate + H+ + ADP + Dihydrofolate  (cytosol)
   Genes: KDHFCO_06995

4. 2-amino-4-hydroxy-6-hydroxymethyl-7,8-dihydropteridine-diphosphate:4-aminobenzoate 2-amino-4-hydroxydihydropteridine-6-methenyltransferase (rxn02201_c0), EC 2.5.1.15
   ABEE + 2-Amino-4-hydroxy-6-hydroxymethyl-7-8-dihydropteridinediphosphate => PPi + H+ + Dihydropteroate  (cytosol)